Purine and Pyrimidine Biosynthesis in Escherichia coli (genome 562.28149)
Subsystem of BiGGr 562_28149, a genome-scale metabolic model of Escherichia coli (genome 562.28149). It holds 26 reactions and 21 genes.
The model file names no subsystems; reactions are grouped by the subsystem or pathway that their identifiers have in BiGG, VMH, KEGG or MetaCyc, so a group may be only a fragment of its pathway.

reaction | equation | compartment | EC | gene rule | PMID
DHORTS: dihydroorotase | (S)-dihydroorotate + water <=> N-carbamoyl-L-aspartate(2-) + hydron | cytosol | 3.5.2.3 | NDOHLCFO_03264 | -
OMPDC: orotidine-5'-phosphate decarboxylase | hydron + orotidine 5'-phosphate(3-) => carbon dioxide + uridine 5'-monophosphate(2-) | cytosol | 4.1.1.23 | NDOHLCFO_04069 | -
GMPR: GMP reductase | guanosine 5'-monophosphate(2-) + 2 hydron + NADPH(4-) => IMP(2-) + NADP(3-) + ammonium | cytosol | 1.7.1.7 | NDOHLCFO_02214 | -
IMPC: IMP cyclohydrolase | water + IMP(2-) <=> 5-formamido-1-(5-phospho-D-ribosyl)imidazole-4-carboxamide(2-) | cytosol | 2.1.2.3, 3.5.4.10 | NDOHLCFO_01669 | -
AICART: phosphoribosylaminoimidazolecarboxamide formyltransferase | (6R)-10-formyltetrahydrofolate(2-) + 5-amino-1-(5-phospho-D-ribosyl)imidazole-4-carboxamide(2-) <=> 5-formamido-1-(5-phospho-D-ribosyl)imidazole-4-carboxamide(2-) + (6S)-5,6,7,8-tetrahydrofolate(2-) | cytosol | 2.1.2.3 | NDOHLCFO_01669 | -
GARFT: phosphoribosylglycinamide formyltransferase | (6R)-10-formyltetrahydrofolate(2-) + N(1)-(5-phospho-beta-D-ribosyl)glycinamide(1-) <=> N(2)-formyl-N(1)-(5-phospho-beta-D-ribosyl)glycinamide(2-) + hydron + (6S)-5,6,7,8-tetrahydrofolate(2-) | cytosol | 2.1.2.2 | NDOHLCFO_00121 | -
PRFGS: phosphoribosylformylglycinamidine synthase | ATP(4-) + N(2)-formyl-N(1)-(5-phospho-beta-D-ribosyl)glycinamide(2-) + L-glutamine + water => ADP(3-) + 2-formamido-N(1)-(5-O-phosphonato-beta-D-ribosyl)acetamidine + L-glutamate(1-) + hydron + hydrogenphosphate | cytosol | 6.3.5.3 | NDOHLCFO_00180 | -
PRAGSr: phosphoribosylglycinamide synthase | ATP(4-) + glycine + 5-phospho-beta-D-ribosylaminium(1-) <=> ADP(3-) + N(1)-(5-phospho-beta-D-ribosyl)glycinamide(1-) + hydron + hydrogenphosphate | cytosol | 6.3.4.13 | NDOHLCFO_01668 | -
GART: GAR transformylase-T | ATP(4-) + formate + N(1)-(5-phospho-beta-D-ribosyl)glycinamide(1-) => ADP(3-) + N(2)-formyl-N(1)-(5-phospho-beta-D-ribosyl)glycinamide(2-) + hydron + hydrogenphosphate | cytosol | 2.1.2, 2.1.2.- | NDOHLCFO_03506 | -
IMPD: IMP dehydrogenase | water + IMP(2-) + NAD(1-) => hydron + NADH(2-) + 5'-xanthylate(2-) | cytosol | 1.1.1.205 | NDOHLCFO_00131 | -
GMPS2: GMP synthase | ATP(4-) + L-glutamine + water + 5'-xanthylate(2-) => adenosine 5'-monophosphate(2-) + L-glutamate(1-) + guanosine 5'-monophosphate(2-) + 2 hydron + diphosphate(3-) | cytosol | 6.3.5.2 | NDOHLCFO_00130 | -
ADSL1r: adenylsuccinate lyase | N(6)-(1,2-dicarboxylatoethyl)-AMP(4-) <=> adenosine 5'-monophosphate(2-) + fumarate(2-) | cytosol | 4.3.2.2 | NDOHLCFO_03332 | -
ADSL2r: adenylosuccinate lyase | SAICAR(4-) <=> 5-amino-1-(5-phospho-D-ribosyl)imidazole-4-carboxamide(2-) + fumarate(2-) | cytosol | 4.3.2.2 | NDOHLCFO_03332 | -
DHORDfum: Fumarate dependent DHORD | (S)-dihydroorotate + fumarate(2-) => orotate + succinate(2-) | cytosol | 1.3.98.1 | - | -
ORPT: orotate phosphoribosyltransferase | orotidine 5'-phosphate(3-) + diphosphate(3-) <=> orotate + 5-O-phosphonato-alpha-D-ribofuranosyl diphosphate(5-) | cytosol | 2.4.2.10 | NDOHLCFO_01300 | -
GLUPRT: glutamine phosphoribosyldiphosphate amidotransferase | L-glutamine + water + 5-O-phosphonato-alpha-D-ribofuranosyl diphosphate(5-) => L-glutamate(1-) + diphosphate(3-) + 5-phospho-beta-D-ribosylaminium(1-) | cytosol | 2.4.2.14 | NDOHLCFO_04629 | -
GMPS: GMP synthase | ATP(4-) + ammonium + 5'-xanthylate(2-) => adenosine 5'-monophosphate(2-) + guanosine 5'-monophosphate(2-) + 2 hydron + diphosphate(3-) | cytosol | 6.3.5.2 | NDOHLCFO_00130 | -
ADSS: adenylosuccinate synthase | L-aspartate(1-) + GTP(4-) + IMP(2-) => N(6)-(1,2-dicarboxylatoethyl)-AMP(4-) + GDP(3-) + 2 hydron + hydrogenphosphate | cytosol | 6.3.4.4 | NDOHLCFO_01911 | -
DHORD5: dihydroorotic acid (menaquinone-8) | (S)-dihydroorotate + menaquinone-8 => menaquinol-8 + orotate | cytosol | - | NDOHLCFO_03162 | -
AIRC3: phosphoribosylaminoimidazole carboxylase (mutase rxn) | 5-amino-1-(5-phosphonato-D-ribosyl)imidazole-4-carboxylate <=> 5-carboxylatoamino-1-(5-O-phosphonato-D-ribosyl)imidazole(3-) | cytosol | 5.4.99.18 | NDOHLCFO_02708 | -
DHORD2: dihydoorotic acid dehydrogenase (quinone8) | (S)-dihydroorotate + ubiquinone-8 => orotate + ubiquinol-8 | cytosol | - | NDOHLCFO_03162 | -
CTPS2: CTP synthase (glutamine) | ATP(4-) + L-glutamine + water + UTP(4-) => ADP(3-) + CTP(4-) + L-glutamate(1-) + 2 hydron + hydrogenphosphate | cytosol | 6.3.4.2 | NDOHLCFO_00379 | -
PRASCSi: phosphoribosylaminoimidazolesuccinocarboxamide synthase | 5-amino-1-(5-phosphonato-D-ribosyl)imidazole-4-carboxylate + L-aspartate(1-) + ATP(4-) => SAICAR(4-) + ADP(3-) + hydron + hydrogenphosphate | cytosol | 6.3.2.6 | NDOHLCFO_00094 | -
YUMPS: yUMP synthetase | D-ribofuranose 5-phosphate(2-) + uracil <=> water + pseudouridine 5'-phosphate(2-) | cytosol | - | NDOHLCFO_04426 | -
PSURIK: pseudouridine kinase | ATP(4-) + pseudouridine => ADP(3-) + hydron + pseudouridine 5'-phosphate(2-) | cytosol | - | NDOHLCFO_04427 | -
PNSPA: Purine Nucleoside Phorphoramidase | N(epsilon)-(5'-guanylyl)-N(alpha)-acetyl-L-lysine methyl ester(1-) + water => guanosine 5'-monophosphate(2-) + N(alpha)-acetyl-L-lysine methyl ester(1+) | cytosol | - | NDOHLCFO_03304 | -

Genes: NDOHLCFO_03264, NDOHLCFO_04069, NDOHLCFO_03162, NDOHLCFO_01300, NDOHLCFO_01669, NDOHLCFO_00131, NDOHLCFO_02708, NDOHLCFO_03332, NDOHLCFO_00379, NDOHLCFO_01911, NDOHLCFO_00130, NDOHLCFO_03506, NDOHLCFO_04629, NDOHLCFO_02214, NDOHLCFO_00121, NDOHLCFO_01668, NDOHLCFO_00180, NDOHLCFO_00094, NDOHLCFO_04426, NDOHLCFO_04427, NDOHLCFO_03304